One subsystem of AGORA2 Intestinibacter nov ERR2221096, a genome-scale metabolic model of Intestinibacter nov ERR2221096, version 2.01: 4 reactions and 4 genes.
Reactions are grouped by the subsystem they have in other AGORA2 strains.

- Dimethylallyl diphosphate + Isopentenyl diphosphate → Geranyl diphosphate + Diphosphate in the cytoplasm. Dimethylallyltranstransferase (EC 2.5.1.1), encoded by unknown genes and ERR2221096.contigs.RAST.CDS.616 and unknown gene.
- Geranyl diphosphate + Isopentenyl diphosphate → Farnesyl diphosphate + Diphosphate in the cytoplasm. Geranyltranstransferase (EC 2.5.1.10), encoded by ERR2221096.contigs.RAST.CDS.616 and unknown genes.
- Farnesyl diphosphate + Isopentenyl diphosphate → 2-trans,6-trans,10-trans-geranylgeranyl diphosphate(3-) + Diphosphate in the cytoplasm. Farnesyltranstransferase (EC 2.5.1.29), encoded by ERR2221096.contigs.RAST.CDS.2689.
- Farnesyl diphosphate + Isopentenyl diphosphate → Diphosphate + trans,trans,cis-Geranylgeranyl diphosphate in the cytoplasm. Farnesyltranstransferase (Trans, Trans, Cis-Geranylgeranyl Diphosphate-Generating) (EC 2.5.1.-), encoded by ERR2221096.contigs.RAST.CDS.1170 or ERR2221096.contigs.RAST.CDS.2338.

Subsystem: Cholesterol metabolism